One subsystem of SRR9205603.asm1 (Gibbons-Lab/2021_microbiome_course_data), a genome-scale metabolic model of an organism or community that the file does not name: 6 reactions and 4 genes.
The model file names no subsystems; reactions are grouped by the subsystem or pathway that their identifiers have in BiGG, VMH, KEGG or MetaCyc, so a group may be only a fragment of its pathway.

reaction | equation | compartment | EC | gene rule | PMID
DACL | 4-aminobenzoate-glutamate + H2O + H+ <-> 4-Aminobenzoate + D-Glutamate | cytosol | - | - | -
Dihydropteroate synthase | 2 Amino 4 hydroxy 6 hydroxymethyl 7 8 dihydropteridine + 4-Aminobenzoate -> Dihydropteroate + H2O | cytosol | - | k141_111_29 | -
Dihydrofolate:NAD+ oxidoreductase | Folate + H+ + Nicotinamide adenine dinucleotide - reduced -> 7,8-Dihydrofolate + Nicotinamide adenine dinucleotide | cytosol | 1.5.1.3 | k141_110_17 | -
Dihydroneopterin aldolase | Dihydroneopterin -> 2 Amino 4 hydroxy 6 hydroxymethyl 7 8 dihydropteridine + Glycolaldehyde | cytosol | - | k141_76_4 or k141_86_13 | -
5,6,7,8-Tetrahydrofolate:NAD+ oxidoreductase | Folate + 2 H+ + 2 Nicotinamide adenine dinucleotide - reduced -> 2 Nicotinamide adenine dinucleotide + 5,6,7,8-Tetrahydrofolate | cytosol | 1.5.1.3 | k141_110_17 | -
5,6,7,8-Tetrahydrofolate:NADP+ oxidoreductase | Folate + 2 H+ + 2 Nicotinamide adenine dinucleotide phosphate - reduced -> 2 Nicotinamide adenine dinucleotide phosphate + 5,6,7,8-Tetrahydrofolate | cytosol | 1.5.1.3 | k141_110_17 | -

Genes: k141_110_17, k141_76_4, k141_86_13, k141_111_29

Subsystem: Folate biosynthesis